Unassigned in Staphylococcus aureus M0687
Subsystem of AGORA2 Staphylococcus aureus M0687, a genome-scale metabolic model of Staphylococcus aureus M0687, version 2.01. It holds 5 reactions and 4 genes.

- ATP + H+ + Propionate -> Propinol adenylate + Diphosphate in the cytosol. Propanoate:CoA ligase (AMP-forming) irreversible, encoded by U37_RS11670.
- Propinol adenylate + CoA <-> AMP + H+ + Propanoyl-CoA in the cytosol. Propinol Adenylate:Coa Ligase (AMP-Forming) Ec:6.2.1.17 Ec:6.2.1.1, encoded by U37_RS11670. MetaNetX MNXR5630.
- ATP + D-glycerate -> 3-Phospho-D-glycerate + ADP + H+ in the cytosol. ATP:(R)-Glycerate 3-Phosphotransferase Ec:2.7.1.31, encoded by U37_RS15145 or U37_RS06635. MetaNetX MNXR2756.
- Isocitrate + NADP+ <-> oxalatosuccinate(3-) + H+ + NADPH in the cytosol. Isocitrate:NADP+ Oxidoreductase (Decarboxylating) Ec:1.1.1.42, encoded by U37_RS11480. KEGG R01899; MetaNetX MNXR105340.
- oxalatosuccinate(3-) + H+ -> 2-Oxoglutarate + CO2 in the cytosol. Oxalosuccinate:NADP+ Oxidoreductase (Decarboxylating) Ec:1.1.1.42, encoded by U37_RS11480. KEGG R00268; MetaNetX MNXR105305.